BF (cumbof/muODE): beta-(1,4)-mannan degradation
Organism: an organism or community that the file does not name
6 reactions and 2 genes.

1. D-mannose-6-phosphate aldose-ketose-isomerase, EC 5.3.1.8
   D-mannose-6-phosphate <-> D-fructose-6-phosphate  (cytosol)

2. Cellobiose 2-epimerase, EC 5.1.3.11
   CELB <-> D-Glucosyl-D-mannose  (cytosol)
   Genes: CR626927_1_739

3. Cellobiose 2-epimerase, EC 5.1.3.11
   alpha-Cellobiose <-> D-Glucosyl-D-mannose  (cytosol)
   Genes: CR626927_1_739

4. Cellobiose 2-epimerase, EC 5.1.3.11
   beta-Cellobiose <-> D-Glucosyl-D-mannose  (cytosol)
   Genes: CR626927_1_739

5. D-Mannose 6-phosphate 1,6-phosphomutase, EC 5.4.2.8
   D-mannose-6-phosphate <-> D-Mannose1-phosphate  (cytosol)
   Genes: CR626927_1_1327

6. D-mannose-6-phosphate aldose-ketose-isomerase, EC 5.3.1.8
   D-mannose-6-phosphate <-> 6-O-phosphonato-beta-D-fructofuranose  (cytosol)